allOutput (diCenzo-GC/S_meliloti_pSymA_swapping): Galactose metabolism
Organism: an organism or community that the file does not name
10 reactions and 18 genes.
The model file names no subsystems; reactions are grouped by the subsystem or pathway that their identifiers have in BiGG, VMH, KEGG or MetaCyc, so a group may be only a fragment of its pathway.

1. Galactitol-1-phosphate:NAD oxidoreductase, EC 1.1.1.-, 1.1.1.251
   NAD + Galactitol 1-phosphate <-> H+ + NADH + D-Tagatose 6-phosphate  (cytosol)
   Genes: Annotated_BL225C.CDS.12256

2. D-Galactonate hydro-lyase, EC 4.2.1.6
   D-Galactonate -> H2O + 2-Dehydro-3-deoxy-D-galactonate  (cytosol)
   Genes: Annotated_BL225C.CDS.7579

3. ATP:2-dehydro-3-deoxy-galactonokinase, EC 2.7.1.178, 2.7.1.58
   ATP + 2-Dehydro-3-deoxy-D-galactonate <-> ADP + 2-Dehydro-3-deoxy-D-galactonate 6-phosphate  (cytosol)
   Genes: Annotated_BL225C.CDS.11353 or Annotated_BL225C.CDS.7582

4. 2-Dehydro-3-deoxy-D-galactonate-6-phosphate, EC 4.1.2.21, 4.1.2.55
   2-Dehydro-3-deoxy-D-galactonate 6-phosphate <-> Glyceraldehyde3-phosphate + Pyruvate  (cytosol)
   Genes: Annotated_BL225C.CDS.7581

5. UDPglucose 4-epimerase, EC 5.1.3.2
   UDP-glucose <-> UDP-galactose  (cytosol)
   Genes: Annotated_BL225C.CDS.12333 or Annotated_BL225C.CDS.10655 or Annotated_BL225C.CDS.7323 or Annotated_BL225C.CDS.12932 or Annotated_BL225C.CDS.12656 or Annotated_BL225C.CDS.11360 or Annotated_BL225C.CDS.8106 or Annotated_BL225C.CDS.10349 or Annotated_BL225C.CDS.9711 or Annotated_BL225C.CDS.12740

6. UDP-D-galactopyranose furanomutase, EC 5.4.99.9
   UDP-galactose <-> UDP-D-galacto-1,4-furanose  (cytosol)
   Genes: Annotated_BL225C.CDS.11148

7. rxn03838, EC 3.2.1.22
   H2O + Manninotriose -> Galactose + Melibiose  (cytosol)
   Genes: Annotated_BL225C.CDS.13385 or Annotated_BL225C.CDS.13380

8. alpha-D-Glucoside glucohydrolase, EC 3.2.1.22
   H2O + Melibiose <-> D-Glucose + Galactose  (cytosol)
   Genes: Annotated_BL225C.CDS.13385 or Annotated_BL225C.CDS.13380

9. a-galactosidase (stachyose), EC 3.2.1.22
   H2O + Stachyose -> Melitose + Galactose  (cytosol)
   Genes: Annotated_BL225C.CDS.13385 or Annotated_BL225C.CDS.13380

10. Raffinose galactohydrolase, EC 3.2.1.22
   H2O + Melitose -> Sucrose + Galactose  (cytosol)
   Genes: Annotated_BL225C.CDS.13385 or Annotated_BL225C.CDS.13380